# Metabolic pathways - Cellulomonas wangsupingiae (part 5 of 6)
KEGG pathway cwn01100
Organism: Cellulomonas wangsupingiae (Prokaryotes > Bacteria > Actinomycetota > Cellulomonas)
Genes are placed on KEGG's reference pathway by orthology. The organism may not use every step.

Further reactions:
2-Methylpropanoyl-CoA <=> [Dihydrolipoyllysine-residue (2-methylpropanoyl)transferase] S-(2-methylpropanoyl)dihydrolipoyllysine. 2-Methylpropanoyl-CoA + Enzyme N6-(dihydrolipoyl)lysine <=> CoA + [Dihydrolipoyllysine-residue (2-methylpropanoyl)transferase] S-(2-methylpropanoyl)dihydrolipoyllysine (R02662, EC 2.3.1.168). Catalysed by 2-oxoisovalerate dehydrogenase E2 component (dihydrolipoyl transacylase): NP075_17795.
2-Phenylacetamide <=> Phenylacetic acid. 2-Phenylacetamide + H2O <=> Phenylacetic acid + Ammonia (R02540, EC 3.5.1.4). Catalysed by amidase: NP075_14450.
2,5-Dihydroxybenzoate <=> Maleylpyruvate. 2,5-Dihydroxybenzoate + Oxygen <=> Maleylpyruvate (R02656, EC 1.13.11.4). Catalysed by gentisate 1,2-dioxygenase: NP075_01840.
Maleylpyruvate <=> 3-Fumarylpyruvate (R03868, EC 5.2.1.4). Catalysed by maleylpyruvate isomerase: NP075_01850, NP075_18990.
3-Fumarylpyruvate <=> Fumarate + Pyruvate. 3-Fumarylpyruvate + H2O <=> Fumarate + Pyruvate (R01085, EC 3.7.1.5). Catalysed by acylpyruvate hydrolase: NP075_01845.
(S)-4-Hydroxymandelate <=> 4-Hydroxyphenylglyoxylate. (S)-4-Hydroxymandelate + Oxygen <=> 4-Hydroxyphenylglyoxylate + Hydrogen peroxide (R06633, EC 1.1.3.46). Catalysed by 4-hydroxymandelate oxidase: NP075_11210.
Mandelonitrile <=> Prunasin. Prunasin + H2O <=> Mandelonitrile + D-Glucose (R02558, EC 3.2.1.21). Catalysed by beta-glucosidase: NP075_15930; beta-glucosidase: NP075_05535.
Prunasin <=> Amygdalin. Prunasin + D-Glucose <=> Amygdalin + H2O (R02985, EC 3.2.1.21). Catalysed by beta-glucosidase: NP075_15930; beta-glucosidase: NP075_05535.
Quercetin <=> Isoquercitrin. Isoquercitrin + H2O <=> Quercetin + beta-D-Glucose (R13065, EC 3.2.1.21). Catalysed by beta-glucosidase: NP075_15930; beta-glucosidase: NP075_05535.
Itaconate <=> Itaconyl-CoA. ATP + Itaconate + CoA <=> ADP + Orthophosphate + Itaconyl-CoA (R02404, EC 6.2.1.5). Catalysed by succinyl-CoA synthetase alpha subunit: sucD; succinyl-CoA synthetase beta subunit: sucC.
D-Fructose 6-phosphate <=> D-Fructose 1,6-bisphosphate. Diphosphate + D-Fructose 6-phosphate <=> Orthophosphate + D-Fructose 1,6-bisphosphate (R00764, EC 2.7.1.90). Catalysed by diphosphate-dependent phosphofructokinase: NP075_10895; ATP-dependent phosphofructokinase / diphosphate-dependent phosphofructokinase: NP075_10260, NP075_18135.
GTP <=> Guanosine 3'-diphosphate 5'-triphosphate. ATP + GTP <=> AMP + Guanosine 3'-diphosphate 5'-triphosphate (R00429, EC 2.7.6.5). Catalysed by GTP diphosphokinase / guanosine-3',5'-bis(diphosphate) 3'-diphosphatase: NP075_09410; GTP pyrophosphokinase: NP075_06090.
Guanosine 3'-diphosphate 5'-triphosphate <=> Guanosine 3',5'-bis(diphosphate). Guanosine 3'-diphosphate 5'-triphosphate + H2O <=> Guanosine 3',5'-bis(diphosphate) + Orthophosphate (R03409, EC 3.6.1.11, 3.6.1.40). Catalysed by exopolyphosphatase / guanosine-5'-triphosphate,3'-diphosphate pyrophosphatase: NP075_04705.
Guanosine 3',5'-bis(diphosphate) <=> GDP. Guanosine 3',5'-bis(diphosphate) + H2O <=> GDP + Diphosphate (R00336, EC 3.1.7.2). Catalysed by GTP diphosphokinase / guanosine-3',5'-bis(diphosphate) 3'-diphosphatase: NP075_09410.
GDP <=> GTP. GTP + Pyruvate <=> GDP + Phosphoenolpyruvate (R00430, EC 2.7.1.40). Catalysed by pyruvate kinase: pyk.
GTP <=> 3',5'-Cyclic GMP. GTP <=> 3',5'-Cyclic GMP + Diphosphate (R00434, EC 4.6.1.1). Catalysed by adenylate cyclase: NP075_05320.
Guanine <=> GMP. GMP + Diphosphate <=> Guanine + 5-Phospho-alpha-D-ribose 1-diphosphate (R01229, EC 2.4.2.8). Catalysed by hypoxanthine phosphoribosyltransferase: hpt (NP075_03180).
Xanthine <=> Xanthosine 5'-phosphate. Xanthosine 5'-phosphate + Diphosphate <=> Xanthine + 5-Phospho-alpha-D-ribose 1-diphosphate (R02142, EC 2.4.2.8). Catalysed by hypoxanthine phosphoribosyltransferase: hpt.
Xanthosine 5'-phosphate <=> Xanthosine. Xanthosine 5'-phosphate + H2O <=> Xanthosine + Orthophosphate (R02719, EC 3.1.3.5). Catalysed by 5'-nucleotidase: NP075_15670.
Xanthosine <=> Xanthine. Xanthosine + Orthophosphate <=> Xanthine + alpha-D-Ribose 1-phosphate (R02297, EC 2.4.2.1). Catalysed by purine-nucleoside phosphorylase: NP075_05265.
dGTP <=> dGMP. dGTP + H2O <=> dGMP + Diphosphate (R01855, EC 3.6.1.-). Catalysed by XTP/dITP diphosphohydrolase: rdgB (NP075_06710).
dGTP <=> Deoxyguanosine. dGTP + H2O <=> Deoxyguanosine + Triphosphate (R01856, EC 3.1.5.1). Catalysed by dGTPase: NP075_11425.
Deoxyguanosine <=> dGMP. dGMP + H2O <=> Deoxyguanosine + Orthophosphate (R01968, EC 3.1.3.5). Catalysed by 5'-nucleotidase: NP075_15670.
Deoxyguanosine <=> Guanine. Deoxyguanosine + Orthophosphate <=> Guanine + 2-Deoxy-D-ribose 1-phosphate (R01969, EC 2.4.2.1). Catalysed by purine-nucleoside phosphorylase: NP075_05265.
GTP <=> dGTP. GTP + Formate <=> dGTP + CO2 + H2O (R11633, EC 1.1.98.6). Catalysed by ribonucleoside-triphosphate reductase (formate): nrdD (NP075_03465), NP075_14390.
Dihydrofolate <=> Folate. Dihydrofolate + NAD+ <=> Folate + NADH + H+ (R02235, EC 1.5.1.3). Catalysed by dihydrofolate reductase: NP075_07815.
Folate <=> Tetrahydrofolate. Tetrahydrofolate + 2 NAD+ <=> Folate + 2 NADH + 2 H+ (R00937, EC 1.5.1.3). Catalysed by dihydrofolate reductase: NP075_07815.
Tetrahydrofolate <=> 10-Formyltetrahydrofolate. 10-Formyltetrahydrofolate + H2O <=> Formate + Tetrahydrofolate (R00944, EC 3.5.1.10). Catalysed by formyltetrahydrofolate deformylase: purU (NP075_13075).
Folinic acid <=> 5,10-Methenyltetrahydrofolate. ATP + Folinic acid + H+ <=> ADP + Orthophosphate + 5,10-Methenyltetrahydrofolate (R02301, EC 6.3.3.2). Catalysed by 5-formyltetrahydrofolate cyclo-ligase: NP075_04330.
Tetrahydrofolate <=> 10-Formyltetrahydrofolate. L-Methionyl-tRNA + 10-Formyltetrahydrofolate <=> Tetrahydrofolate + N-Formylmethionyl-tRNA (R03940, EC 2.1.2.9). Catalysed by methionyl-tRNA formyltransferase: fmt (NP075_09685).
Tetrahydrofolate <=> 5,10-Methenyltetrahydrofolate. 5'-Phosphoribosylglycinamide + 5,10-Methenyltetrahydrofolate + H2O <=> 5'-Phosphoribosyl-N-formylglycinamide + Tetrahydrofolate (R04326, EC 2.1.2.2). Catalysed by phosphoribosylglycinamide formyltransferase 1: purN.
Folate <=> Tetrahydrofolate. Tetrahydrofolate + 2 NADP+ <=> Folate + 2 NADPH + 2 H+ (R00940, EC 1.5.1.3). Catalysed by dihydrofolate reductase: NP075_07815.
Dihydrofolate <=> Folate. Dihydrofolate + NADP+ <=> Folate + NADPH + H+ (R02236, EC 1.5.1.3). Catalysed by dihydrofolate reductase: NP075_07815.
L-Methionine <=> Methanethiol. O-Acetyl-L-homoserine + Methanethiol <=> L-Methionine + Acetate (R00651, EC 2.5.1.49). Catalysed by O-acetylhomoserine (thiol)-lyase: NP075_03145, NP075_06965.
Thiosulfate <=> Sulfite. Thiosulfate + Cyanide ion <=> Sulfite + Thiocyanate (R01931, EC 2.8.1.1). Catalysed by thiosulfate/3-mercaptopyruvate sulfurtransferase: NP075_02360, NP075_13550.
Adenylyl sulfate <=> P1,P4-Bis(5'-adenosyl)tetraphosphate. Adenylyl sulfate + ATP <=> Sulfate + P1,P4-Bis(5'-adenosyl)tetraphosphate (R01618, EC 2.7.7.53). Catalysed by ATP adenylyltransferase: NP075_09325.
Adenosine <=> Adenine. Adenosine + Orthophosphate <=> Adenine + alpha-D-Ribose 1-phosphate (R01561, EC 2.4.2.1). Catalysed by purine-nucleoside phosphorylase: NP075_05265; purine-nucleoside/S-methyl-5'-thioadenosine phosphorylase / adenosine deaminase: pgeF.
AMP <=> Adenine. AMP + Diphosphate <=> Adenine + 5-Phospho-alpha-D-ribose 1-diphosphate (R00190, EC 2.4.2.7). Catalysed by adenine phosphoribosyltransferase: NP075_09405, NP075_18365.
P1,P4-Bis(5'-adenosyl)tetraphosphate <=> ADP. ADP + ATP <=> Orthophosphate + P1,P4-Bis(5'-adenosyl)tetraphosphate (R00126, EC 2.7.7.53). Catalysed by ATP adenylyltransferase: NP075_09325.
ATP <=> 3',5'-Cyclic AMP. ATP <=> 3',5'-Cyclic AMP + Diphosphate (R00089, EC 4.6.1.1). Catalysed by adenylate cyclase: NP075_05320.
dATP <=> dADP. dATP + Pyruvate <=> dADP + Phosphoenolpyruvate (R01138, EC 2.7.1.40). Catalysed by pyruvate kinase: pyk.
dADP <=> dAMP. ATP + dAMP <=> ADP + dADP (R01547, EC 2.7.4.3). Catalysed by adenylate kinase: NP075_13700.
dAMP <=> Deoxyadenosine. dAMP + H2O <=> Deoxyadenosine + Orthophosphate (R02088, EC 3.1.3.5). Catalysed by 5'-nucleotidase: NP075_15670.
Deoxyadenosine <=> Deoxyinosine. Deoxyadenosine + H2O <=> Deoxyinosine + Ammonia (R02556, EC 3.5.4.4). Catalysed by adenosine deaminase: NP075_05245, NP075_13975.
Deoxyadenosine <=> Adenine. Deoxyadenosine + Orthophosphate <=> Adenine + 2-Deoxy-D-ribose 1-phosphate (R02557, EC 2.4.2.1). Catalysed by purine-nucleoside phosphorylase: NP075_05265.
ATP <=> dATP. ATP + Formate <=> dATP + CO2 + H2O (R11634, EC 1.1.98.6). Catalysed by ribonucleoside-triphosphate reductase (formate): nrdD, NP075_14390.
Methanesulfonic acid <=> Sulfite. Methanesulfonic acid + Reduced FMN + Oxygen <=> FMN + Sulfite + H2O + Formaldehyde (R10206, EC 1.14.14.34, 1.14.14.5). Catalysed by FMN reductase: NP075_14690, NP075_15225.
1-(5'-Phosphoribosyl)-5-amino-4-imidazolecarboxamide <=> 5-Amino-4-imidazolecarboxyamide. 1-(5'-Phosphoribosyl)-5-amino-4-imidazolecarboxamide + Diphosphate <=> 5-Amino-4-imidazolecarboxyamide + 5-Phospho-alpha-D-ribose 1-diphosphate (R04378, EC 2.4.2.7). Catalysed by adenine phosphoribosyltransferase: NP075_09405, NP075_18365.
Hypoxanthine <=> Deoxyinosine. Deoxyinosine + Orthophosphate <=> Hypoxanthine + 2-Deoxy-D-ribose 1-phosphate (R02748, EC 2.4.2.1). Catalysed by purine-nucleoside phosphorylase: NP075_05265.
IMP <=> Hypoxanthine. IMP + Diphosphate <=> Hypoxanthine + 5-Phospho-alpha-D-ribose 1-diphosphate (R01132, EC 2.4.2.8). Catalysed by hypoxanthine phosphoribosyltransferase: hpt.
IMP <=> GMP. IMP + Ammonia + NADP+ <=> GMP + NADPH + H+ (R01134, EC 1.7.1.7). Catalysed by GMP reductase: NP075_08900.
Dimethylallyl diphosphate <=> tRNA containing 6-isopentenyladenosine. Dimethylallyl diphosphate + tRNA adenine <=> Diphosphate + tRNA containing 6-isopentenyladenosine (R01122, EC 2.5.1.75). Catalysed by tRNA dimethylallyltransferase: miaA (NP075_07960).
3-Methyl-2-oxobutanoic acid <=> L-Valine. L-Valine + Pyruvate <=> 3-Methyl-2-oxobutanoic acid + L-Alanine (R01215, EC 2.6.1.66). Catalysed by alanine-synthesizing transaminase: NP075_03765.
3-Methyl-2-oxobutanoic acid <=> [Dihydrolipoyllysine-residue (2-methylpropanoyl)transferase] S-(2-methylpropanoyl)dihydrolipoyllysine. 3-Methyl-2-oxobutanoic acid + Enzyme N6-(lipoyl)lysine <=> [Dihydrolipoyllysine-residue (2-methylpropanoyl)transferase] S-(2-methylpropanoyl)dihydrolipoyllysine + CO2 (R01701, EC 1.2.4.4). Catalysed by 2-oxoisovalerate dehydrogenase E1 component subunit alpha: pdhA; 2-oxoisovalerate dehydrogenase E1 component subunit beta: NP075_17800.
2-Oxobutanoate <=> Propanoyl-CoA. 2-Oxobutanoate + CoA <=> Propanoyl-CoA + Formate (R06987, EC 2.3.1.54). Catalysed by formate C-acetyltransferase: pflB.
2-Oxobutanoate <=> 2-(alpha-Hydroxypropyl)thiamine diphosphate. 2-Oxobutanoate + Thiamin diphosphate <=> 2-(alpha-Hydroxypropyl)thiamine diphosphate + CO2 (R10996, EC 1.2.4.4). Catalysed by 2-oxoisovalerate dehydrogenase E1 component subunit alpha: pdhA; 2-oxoisovalerate dehydrogenase E1 component subunit beta: NP075_17800.
2-(alpha-Hydroxypropyl)thiamine diphosphate <=> Enzyme N6-(S-propyldihydrolipoyl)lysine. 2-(alpha-Hydroxypropyl)thiamine diphosphate + Enzyme N6-(lipoyl)lysine <=> Enzyme N6-(S-propyldihydrolipoyl)lysine + Thiamin diphosphate (R10997, EC 1.2.4.4). Catalysed by 2-oxoisovalerate dehydrogenase E1 component subunit alpha: pdhA; 2-oxoisovalerate dehydrogenase E1 component subunit beta: NP075_17800.
(S)-3-Methyl-2-oxopentanoic acid <=> [Dihydrolipoyllysine-residue (2-methylpropanoyl)transferase] S-(2-methylbutanoyl)dihydrolipoyllysine. (S)-3-Methyl-2-oxopentanoic acid + Enzyme N6-(lipoyl)lysine <=> [Dihydrolipoyllysine-residue (2-methylpropanoyl)transferase] S-(2-methylbutanoyl)dihydrolipoyllysine + CO2 (R04225, EC 1.2.4.4). Catalysed by 2-oxoisovalerate dehydrogenase E1 component subunit alpha: pdhA; 2-oxoisovalerate dehydrogenase E1 component subunit beta: NP075_17800.
(S)-2-Methylbutanoyl-CoA <=> [Dihydrolipoyllysine-residue (2-methylpropanoyl)transferase] S-(2-methylbutanoyl)dihydrolipoyllysine. (S)-2-Methylbutanoyl-CoA + Enzyme N6-(dihydrolipoyl)lysine <=> CoA + [Dihydrolipoyllysine-residue (2-methylpropanoyl)transferase] S-(2-methylbutanoyl)dihydrolipoyllysine (R03174, EC 2.3.1.168). Catalysed by 2-oxoisovalerate dehydrogenase E2 component (dihydrolipoyl transacylase): NP075_17795.
alpha-D-Glucose <=> D-Fructose (R00878, EC 5.3.1.5). Catalysed by xylose isomerase: xylA (NP075_03280).
D-Fructose <=> D-Fructose 6-phosphate. ATP + D-Fructose <=> ADP + D-Fructose 6-phosphate (R00760, EC 2.7.1.4). Catalysed by fructokinase: NP075_04975, NP075_07090.
D-Fructose 1-phosphate <=> Glycerone phosphate. D-Fructose 1-phosphate <=> Glycerone phosphate + D-Glyceraldehyde (R02568, EC 4.1.2.13). Catalysed by fructose-bisphosphate aldolase, class II: fbaA.
D-Fructose 1-phosphate <=> D-Fructose 1,6-bisphosphate. ATP + D-Fructose 1-phosphate <=> ADP + D-Fructose 1,6-bisphosphate (R13203, EC 2.7.1.56). Catalysed by 1-phosphofructokinase: pfkB (NP075_13455).
D-Fructose <=> D-Fructose 1-phosphate. Protein N(pi)-phospho-L-histidine + D-Fructose <=> Protein histidine + D-Fructose 1-phosphate (R03232, EC 2.7.1.202). Catalysed by fructose PTS system EIIA component: NP075_13450; fructose PTS system EIIBC or EIIC component: NP075_13445.
alpha-D-Glucose <=> beta-D-Glucose (R01602, EC 5.1.3.3). Catalysed by aldose 1-epimerase: NP075_00735, NP075_06205.
beta-D-Glucose <=> beta-D-Glucose 6-phosphate. ATP + beta-D-Glucose <=> ADP + beta-D-Glucose 6-phosphate (R01600, EC 2.7.1.2). Catalysed by glucokinase: NP075_06640, NP075_10910.
beta-D-Glucose <=> beta-D-Glucose 6-phosphate. Polyphosphate + beta-D-Glucose <=> Polyphosphate + beta-D-Glucose 6-phosphate (R02187, EC 2.7.1.63). Catalysed by polyphosphate glucokinase: NP075_11180, NP075_13655.
alpha-D-Glucose <=> Dextrin. Dextrin + H2O <=> D-Glucose + Dextrin (R01791, EC 3.2.1.10). Catalysed by oligo-1,6-glucosidase: NP075_05835.
alpha-D-Glucose 6-phosphate <=> alpha-D-Glucose. Protein N(pi)-phospho-L-histidine + D-Glucose <=> Protein histidine + alpha-D-Glucose 6-phosphate (R02738, EC 2.7.1.199). Catalysed by sugar PTS system EIIA component: NP075_06890.
CTP <=> CMP. CTP + H2O <=> CMP + Diphosphate (R00515, EC 3.6.1.-). Catalysed by nucleoside triphosphate pyrophosphatase: NP075_05285.
CMP <=> Cytidine. CMP + H2O <=> Cytidine + Orthophosphate (R00511, EC 3.1.3.5). Catalysed by 5'-nucleotidase: NP075_15670.
Cytidine <=> Uridine. Cytidine + H2O <=> Uridine + Ammonia (R01878, EC 3.5.4.5). Catalysed by cytidine deaminase: NP075_05230.
CDP <=> CMP. ATP + CMP <=> ADP + CDP (R00512, EC 2.7.4.25). Catalysed by CMP/dCMP kinase: cmk (NP075_10080).
dCTP <=> dCMP. dCTP + H2O <=> dCMP + Diphosphate (R01668, EC 3.6.1.12). Catalysed by dCTP diphosphatase: NP075_17245.
dCTP <=> dUTP. dCTP + H2O <=> dUTP + Ammonia (R02325, EC 3.5.4.13). Catalysed by dCTP deaminase: dcd (NP075_00725).
dUDP <=> dUMP. ATP + dUMP <=> ADP + dUDP (R02098, EC 2.7.4.9). Catalysed by dTMP kinase: tmk.
dUTP <=> UTP. UTP + Formate <=> dUTP + CO2 + H2O (R11635, EC 1.1.98.6). Catalysed by ribonucleoside-triphosphate reductase (formate): nrdD, NP075_14390.
CTP <=> dCTP. CTP + Formate <=> dCTP + CO2 + H2O (R11636, EC 1.1.98.6). Catalysed by ribonucleoside-triphosphate reductase (formate): nrdD, NP075_14390.
L-Serine <=> D-Serine (R00589, EC 5.1.1.10). Catalysed by amino-acid racemase: NP075_04790.
L-Serine <=> L-Cysteine. L-Serine + Hydrogen sulfide <=> L-Cysteine + H2O (R00891, EC 4.2.1.22). Catalysed by cystathionine beta-synthase: NP075_04770.
L-Serine <=> 5,10-Methylenetetrahydromethanopterin. L-Serine + 5,6,7,8-Tetrahydromethanopterin <=> 5,10-Methylenetetrahydromethanopterin + Glycine + H2O (R09099, EC 2.1.2.1). Catalysed by glycine hydroxymethyltransferase: NP075_13055.
Chitin <=> N-Acetyl-D-glucosamine. Chitin + H2O <=> N-Acetyl-D-glucosamine + Chitin (R01206, EC 3.2.1.14). Catalysed by chitinase: NP075_14730.
Chitin <=> Chitobiose. Chitin + H2O <=> Chitobiose + Chitin (R02334, EC 3.2.1.14). Catalysed by chitinase: NP075_14730.
Chitobiose <=> N-Acetyl-D-glucosamine. Chitobiose + H2O <=> 2 N-Acetyl-D-glucosamine (R00022, EC 3.2.1.52). Catalysed by beta-N-acetylhexosaminidase: NP075_15050; hexosaminidase: NP075_04375.
Uroporphyrinogen I <=> Coproporphyrinogen I. Uroporphyrinogen I <=> Coproporphyrinogen I + 4 CO2 (R04972, EC 4.1.1.37). Catalysed by uroporphyrinogen decarboxylase: hemE.
Heme <=> Heme O. Heme + H2O + trans,trans-Farnesyl diphosphate <=> Heme O + Diphosphate (R07411, EC 2.5.1.141). Catalysed by heme o synthase: NP075_10115.
Heme O <=> Heme A. Heme O + H2O + 2 Acceptor <=> Heme A + 2 Reduced acceptor (R07412, EC 1.17.99.9). Catalysed by heme a synthase: NP075_08510.
Heme <=> Biliverdin. Heme + 6 Reduced ferredoxin + 3 Oxygen + 6 H+ <=> Biliverdin + Fe2+ + CO + 6 Oxidized ferredoxin + 3 H2O (R11579, EC 1.14.15.20). Catalysed by heme oxygenase (biliverdin-producing, ferredoxin): NP075_05400.
Hydroxyproline <=> L-1-Pyrroline-3-hydroxy-5-carboxylate. Hydroxyproline + NAD+ <=> L-1-Pyrroline-3-hydroxy-5-carboxylate + NADH + H+ (R03291, EC 1.5.1.2). Catalysed by pyrroline-5-carboxylate reductase: proC.
Hydroxyproline <=> L-1-Pyrroline-3-hydroxy-5-carboxylate. Hydroxyproline + NADP+ <=> L-1-Pyrroline-3-hydroxy-5-carboxylate + NADPH + H+ (R03293, EC 1.5.1.2). Catalysed by pyrroline-5-carboxylate reductase: proC.
alpha-D-Ribose 1-phosphate <=> D-Ribose 5-phosphate (R01057, EC 5.4.2.2). Catalysed by phosphoglucomutase: pgm.
UMP <=> UTP. UTP + H2O <=> UMP + Diphosphate (R00662, EC 3.6.1.-). Catalysed by nucleoside triphosphate pyrophosphatase: NP075_05285.
UMP <=> Uridine. UMP + H2O <=> Uridine + Orthophosphate (R00963, EC 3.1.3.5). Catalysed by 5'-nucleotidase: NP075_15670.
UMP <=> Uracil. UMP + Diphosphate <=> Uracil + 5-Phospho-alpha-D-ribose 1-diphosphate (R00966, EC 2.4.2.9). Catalysed by uracil phosphoribosyltransferase: upp (NP075_02535); pyrimidine operon attenuation protein / uracil phosphoribosyltransferase: pyrR (NP075_09615).
Thiamin diphosphate <=> Thiamin monophosphate. Thiamin diphosphate + H2O <=> Thiamin monophosphate + Orthophosphate (R00615, EC 3.6.1.-). Catalysed by ribosome biogenesis GTPase / thiamine phosphate phosphatase: rsgA.
Thiamin diphosphate <=> Thiamin triphosphate. Thiamin diphosphate + ADP <=> Thiamin triphosphate + AMP (R11319, EC 2.7.4.3). Catalysed by adenylate kinase: NP075_13700.
Inositol 1-phosphate <=> myo-Inositol. Inositol 1-phosphate + H2O <=> myo-Inositol + Orthophosphate (R01185, EC 3.1.3.25). Catalysed by myo-inositol-1(or 4)-monophosphatase: NP075_08745, NP075_08805.
1-Phosphatidyl-D-myo-inositol <=> Phosphatidyl-myo-inositol monomannoside. GDP-D-mannose + 1-Phosphatidyl-D-myo-inositol <=> GDP + Phosphatidyl-myo-inositol monomannoside (R12038, EC 2.4.1.345). Catalysed by phosphatidyl-myo-inositol alpha-mannosyltransferase: NP075_09340.
2-Polyprenyl-6-methoxy-1,4-benzoquinone <=> 2-Polyprenyl-3-methyl-6-methoxy-1,4-benzoquinone. 2-Polyprenyl-6-methoxy-1,4-benzoquinone + S-Adenosyl-L-methionine <=> 2-Polyprenyl-3-methyl-6-methoxy-1,4-benzoquinone + S-Adenosyl-L-homocysteine (R08774). Catalysed by demethylmenaquinone methyltransferase / 2-methoxy-6-polyprenyl-1,4-benzoquinol methylase: NP075_14145.
Links Ubiquinol and Ubiquinone. 2 Ubiquinol + Oxygen + 4 H+ <=> 2 Ubiquinone + 2 H2O + 4 H+ (R11325, EC 7.1.1.7). Catalysed by cytochrome bd ubiquinol oxidase subunit I: NP075_11930; cytochrome bd ubiquinol oxidase subunit II: cydB (NP075_11935).
meso-2,6-Diaminoheptanedioate <=> UDP-N-acetylmuramoyl-L-alanyl-gamma-D-glutamyl-meso-2,6-diaminopimelate. ATP + UDP-N-acetylmuramoyl-L-alanyl-D-glutamate + meso-2,6-Diaminoheptanedioate <=> ADP + Orthophosphate + UDP-N-acetylmuramoyl-L-alanyl-gamma-D-glutamyl-meso-2,6-diaminopimelate (R02788, EC 6.3.2.13). Catalysed by UDP-N-acetylmuramoyl-L-alanyl-D-glutamate--2,6-diaminopimelate ligase: NP075_08125.
UDP-N-acetylmuramoyl-L-alanyl-gamma-D-glutamyl-meso-2,6-diaminopimelate <=> UDP-N-acetylmuramoyl-L-alanyl-D-glutamyl-6-carboxy-L-lysyl-D-alanyl-D-alanine. ATP + UDP-N-acetylmuramoyl-L-alanyl-gamma-D-glutamyl-meso-2,6-diaminopimelate + D-Alanyl-D-alanine <=> ADP + Orthophosphate + UDP-N-acetylmuramoyl-L-alanyl-D-glutamyl-6-carboxy-L-lysyl-D-alanyl-D-alanine (R04617, EC 6.3.2.10). Catalysed by UDP-N-acetylmuramoyl-tripeptide--D-alanyl-D-alanine ligase: NP075_08130.
UDP-N-acetylmuramoyl-L-alanyl-D-glutamyl-6-carboxy-L-lysyl-D-alanyl-D-alanine <=> Undecaprenyl-diphospho-N-acetylmuramoyl-L-alanyl-D-glutamyl-meso-2,6-diaminopimeloyl-D-alanyl-D-alanine. UDP-N-acetylmuramoyl-L-alanyl-D-glutamyl-6-carboxy-L-lysyl-D-alanyl-D-alanine + di-trans,poly-cis-Undecaprenyl phosphate <=> UMP + Undecaprenyl-diphospho-N-acetylmuramoyl-L-alanyl-D-glutamyl-meso-2,6-diaminopimeloyl-D-alanyl-D-alanine (R05630, EC 2.7.8.13). Catalysed by phospho-N-acetylmuramoyl-pentapeptide-transferase: mraY (NP075_08135).
Sucrose <=> D-Glucose + D-Fructose. Sucrose + H2O <=> D-Fructose + D-Glucose (R00801, EC 3.2.1.10, 3.2.1.20, 3.2.1.26). Catalysed by oligo-1,6-glucosidase: NP075_05835; alpha-glucosidase: NP075_11450; beta-fructofuranosidase: NP075_16885.
Sucrose <=> D-Glucose 1-phosphate. Sucrose + Orthophosphate <=> D-Fructose + D-Glucose 1-phosphate (R00803, EC 2.4.1.7). Catalysed by sucrose phosphorylase: gtfA (NP075_17715).
UDP-glucose <=> alpha,alpha'-Trehalose 6-phosphate. UDP-glucose + alpha-D-Glucose 6-phosphate <=> UDP + alpha,alpha'-Trehalose 6-phosphate (R02737, EC 2.4.1.15). Catalysed by trehalose 6-phosphate synthase: NP075_03430.
alpha,alpha'-Trehalose 6-phosphate <=> alpha,alpha-Trehalose. alpha,alpha'-Trehalose 6-phosphate + H2O <=> alpha,alpha-Trehalose + Orthophosphate (R02778, EC 3.1.3.12). Catalysed by trehalose 6-phosphate phosphatase: otsB (NP075_03425).
Cellulose <=> Cellobiose. Cellulose + H2O <=> Cellulose + Cellobiose (R02886, EC 3.2.1.91). Catalysed by cellulose 1,4-beta-cellobiosidase: NP075_09885.
Cellobiose <=> D-Glucose. Cellobiose + H2O <=> 2 D-Glucose (R00306, EC 3.2.1.21). Catalysed by beta-glucosidase: NP075_15930; beta-glucosidase: NP075_05535.
Cellobiose <=> D-Glucose 1-phosphate. Cellobiose + Orthophosphate <=> D-Glucose 1-phosphate + D-Glucose (R00952, EC 2.4.1.20). Catalysed by cellobiose phosphorylase: NP075_00730.
Cellulose <=> Cellodextrin. Cellulose + H2O <=> Cellulose + Cellodextrin (R11307, EC 3.2.1.4). Catalysed by endoglucanase: NP075_00085, NP075_01980, NP075_04360, NP075_07750, NP075_09890, NP075_15200, NP075_15205.
Cellodextrin <=> Cellobiose. Cellodextrin + (n-2) H2O <=> (n-2) D-Glucose + Cellobiose (R02887, EC 3.2.1.21). Catalysed by beta-glucosidase: NP075_15930; beta-glucosidase: NP075_05535.
Cellodextrin <=> Cellobiose (R11308, EC 3.2.1.4, 3.2.1.91). Catalysed by endoglucanase: NP075_00085, NP075_01980, NP075_04360, NP075_07750, NP075_09890, NP075_15200, NP075_15205; cellulose 1,4-beta-cellobiosidase: NP075_09885.
beta-D-Glucoside <=> D-Glucose. beta-D-Glucoside + H2O <=> D-Glucose + ROH (R03527, EC 3.2.1.21). Catalysed by beta-glucosidase: NP075_15930; beta-glucosidase: NP075_05535.
L-Arabinose <=> L-Ribulose (R01761, EC 5.3.1.4). Catalysed by L-arabinose isomerase: araA (NP075_14315).
O-Succinyl-L-homoserine <=> 2-Oxobutanoate. O-Succinyl-L-homoserine + H2O <=> 2-Oxobutanoate + Succinate + Ammonia (R00999, EC 2.5.1.48). Catalysed by cystathionine gamma-synthase: NP075_04850, NP075_12055.
O-Succinyl-L-homoserine <=> L-Homocysteine. O-Succinyl-L-homoserine + Hydrogen sulfide <=> L-Homocysteine + Succinate (R01288, EC 2.5.1.48, 2.5.1.-). Catalysed by cystathionine gamma-synthase: NP075_04850, NP075_12055; O-succinylhomoserine sulfhydrylase: NP075_15450.
(Indol-3-yl)acetamide <=> Indole-3-acetate. (Indol-3-yl)acetamide + H2O <=> Indole-3-acetate + Ammonia (R03096, EC 3.5.1.4). Catalysed by amidase: NP075_14450.
3-Hydroxyanthranilate <=> Cinnavalininate. 2 3-Hydroxyanthranilate + 4 Oxygen <=> Cinnavalininate + 2 Superoxide + 2 Hydrogen peroxide + 2 H+ (R02670, EC 1.11.1.6). Catalysed by catalase: NP075_08290.
Nicotinate D-ribonucleotide <=> Nicotinate. Nicotinate D-ribonucleotide + Diphosphate + ADP + Orthophosphate <=> Nicotinate + 5-Phospho-alpha-D-ribose 1-diphosphate + ATP + H2O + H+ (R01724, EC 6.3.4.21). Catalysed by nicotinate phosphoribosyltransferase: NP075_06675, NP075_14985.
Nicotinate <=> Nicotinamide. Nicotinamide + H2O <=> Nicotinate + Ammonia (R01268, EC 3.5.1.19). Catalysed by nicotinamidase/pyrazinamidase: NP075_04390, NP075_14980.
Nicotinate D-ribonucleotide <=> Deamino-NAD+. Deamino-NAD+ + H2O <=> AMP + Nicotinate D-ribonucleotide (R03004, EC 3.6.1.22). Catalysed by NAD+ diphosphatase: nudC (NP075_12910).
Nicotinate D-ribonucleotide <=> Nicotinate D-ribonucleoside. Nicotinate D-ribonucleotide + H2O <=> Nicotinate D-ribonucleoside + Orthophosphate (R03346, EC 3.1.3.5). Catalysed by 5'-nucleotidase: NP075_15670.
Nicotinate D-ribonucleoside <=> Nicotinate. Nicotinate D-ribonucleoside + Orthophosphate <=> Nicotinate + alpha-D-Ribose 1-phosphate + H+ (R02295, EC 2.4.2.1). Catalysed by purine-nucleoside phosphorylase: NP075_05265.
NAD+ <=> NADP+. ATP + NAD+ <=> ADP + NADP+ (R00104, EC 2.7.1.23). Catalysed by NAD+ kinase: NP075_08470.
NAD+ <=> Nicotinamide. NAD+ + Histone N6-acetyl-L-lysine + H2O <=> Nicotinamide + Histone-L-lysine + O-Acetyl-ADP-ribose + H+ (R10633, EC 2.3.1.286). Catalysed by NAD-dependent protein deacetylase/lipoamidase: NP075_16340.
NAD+ <=> Nicotinamide. NAD+ + Protein N6-acetyl-L-lysine + H2O <=> Nicotinamide + Protein lysine + O-Acetyl-ADP-ribose + H+ (R10634, EC 2.3.1.286). Catalysed by NAD-dependent protein deacetylase/lipoamidase: NP075_16340.
NAD+ <=> NADP+. NADPH + NAD+ + H+ <=> NADP+ + NADH + H+ (R13176, EC 7.1.1.1). Catalysed by proton-translocating NAD(P)+ transhydrogenase subunit alpha: NP075_04670; proton-translocating NAD(P)+ transhydrogenase subunit beta: pntB (NP075_04675).
dGDP <=> dGTP. dGTP + Pyruvate <=> dGDP + Phosphoenolpyruvate (R01858, EC 2.7.1.40). Catalysed by pyruvate kinase: pyk.
dGDP <=> dGMP. ATP + dGMP <=> ADP + dGDP (R02090, EC 2.7.4.8). Catalysed by guanylate kinase: gmk.
dCDP <=> dCMP. ATP + dCMP <=> ADP + dCDP (R01665, EC 2.7.4.25). Catalysed by CMP/dCMP kinase: cmk.
dCDP <=> dCMP. dCDP + H2O <=> dCMP + Orthophosphate (R01667, EC 3.6.1.12). Catalysed by dCTP diphosphatase: NP075_17245.
Links Enzyme N6-(lipoyl)lysine + 4-Methyl-2-oxopentanoate and [Dihydrolipoyllysine-residue (2-methylpropanoyl)transferase] S-(3-methylbutanoyl)dihydrolipoyllysine. 4-Methyl-2-oxopentanoate + Enzyme N6-(lipoyl)lysine <=> [Dihydrolipoyllysine-residue (2-methylpropanoyl)transferase] S-(3-methylbutanoyl)dihydrolipoyllysine + CO2 (R01702, EC 1.2.4.4). Catalysed by 2-oxoisovalerate dehydrogenase E1 component subunit alpha: pdhA; 2-oxoisovalerate dehydrogenase E1 component subunit beta: NP075_17800.
1,4-beta-D-Mannan <=> D-Mannose. 1,4-beta-D-Mannan + (n-1) H2O <=> n D-Mannose (R01332, EC 3.2.1.78). Catalysed by mannan endo-1,4-beta-mannosidase: NP075_14595.
L-Alanine <=> Pyruvate. L-Alanine + NAD+ + H2O <=> Pyruvate + Ammonia + NADH + H+ (R00396, EC 1.4.1.1). Catalysed by alanine dehydrogenase: ald (NP075_10560).
L-Alanine <=> D-Alanine (R00401, EC 5.1.1.1). Catalysed by alanine racemase: alr (NP075_02725), alr (NP075_13570).
2,3-Dihydroxytoluene <=> 2-Hydroxy-6-keto-2,4-heptadienoate. 2,3-Dihydroxytoluene + Oxygen <=> 2-Hydroxy-6-keto-2,4-heptadienoate (R04089, EC 1.13.11.2). Catalysed by catechol 2,3-dioxygenase: NP075_17050.
L-Citrulline <=> L-Arginine. L-Arginine + H2O <=> L-Citrulline + Ammonia (R00552, EC 3.5.3.6). Catalysed by arginine deiminase: NP075_17590.
4-Guanidinobutanamide <=> 4-Guanidinobutanoate. 4-Guanidinobutanamide + H2O <=> 4-Guanidinobutanoate + Ammonia (R03180, EC 3.5.1.4). Catalysed by amidase: NP075_14450.
L-Arginine <=> D-Arginine (R00567, EC 5.1.1.10). Catalysed by amino-acid racemase: NP075_04790.
Indole <=> L-Tryptophan. L-Serine + Indole <=> L-Tryptophan + H2O (R00674, EC 4.2.1.20). Catalysed by tryptophan synthase alpha chain: trpA; tryptophan synthase beta chain: trpB; tryptophan synthase beta chain: NP075_08345.
Pyridoxal phosphate <=> Pyridoxamine phosphate. Pyridoxamine phosphate + H2O + Oxygen <=> Pyridoxal phosphate + Ammonia + Hydrogen peroxide (R00277, EC 1.4.3.5). Catalysed by pyridoxamine 5'-phosphate oxidase: NP075_06050.
Pyridoxamine phosphate <=> Pyridoxamine. ATP + Pyridoxamine <=> ADP + Pyridoxamine phosphate (R02493, EC 2.7.1.35). Catalysed by pyridoxine kinase: thiD.
D-Gluconic acid <=> 6-Phospho-D-gluconate. ATP + D-Gluconic acid <=> ADP + 6-Phospho-D-gluconate (R01737, EC 2.7.1.12). Catalysed by gluconokinase: NP075_17015.
2-Dehydro-3-deoxy-D-gluconate <=> (4S)-4,6-Dihydroxy-2,5-dioxohexanoate. 2-Dehydro-3-deoxy-D-gluconate + NAD+ <=> (4S)-4,6-Dihydroxy-2,5-dioxohexanoate + NADH + H+ (R01542, EC 1.1.1.127). Catalysed by 2-dehydro-3-deoxy-D-gluconate 5-dehydrogenase: NP075_15615, NP075_15630.
O-Phospho-L-serine <=> L-Cysteine. O-Phospho-L-serine + Hydrogen sulfide <=> L-Cysteine + Orthophosphate (R07274, EC 2.5.1.47). Catalysed by cysteine synthase: cysK.
Androstenedione <=> Androsta-1,4-diene-3,17-dione. Androstenedione + Acceptor <=> Androsta-1,4-diene-3,17-dione + Reduced acceptor (R09884, EC 1.3.99.4). Catalysed by 3-oxosteroid 1-dehydrogenase: NP075_18320.
3-Hydroxy-9,10-secoandrosta-1,3,5(10)-triene-9,17-dione <=> 3,4-Dihydroxy-9,10-secoandrosta-1,3,5(10)-triene-9,17-dione. 3-Hydroxy-9,10-secoandrosta-1,3,5(10)-triene-9,17-dione + Reduced FMN + Oxygen <=> 3,4-Dihydroxy-9,10-secoandrosta-1,3,5(10)-triene-9,17-dione + FMN + H2O (R09819, EC 1.14.14.12). Catalysed by 3-hydroxy-9,10-secoandrosta-1,3,5(10)-triene-9,17-dione monooxygenase reductase component: NP075_08740.
Thymine <=> Thymidine. Thymidine + Orthophosphate <=> Thymine + 2-Deoxy-D-ribose 1-phosphate (R01570, EC 2.4.2.4). Catalysed by thymidine phosphorylase: NP075_05235.
Thymidine <=> dTMP. ATP + Thymidine <=> ADP + dTMP (R01567, EC 2.7.1.21). Catalysed by thymidine kinase: NP075_08790.
dTTP <=> dTMP. dTTP + H2O <=> dTMP + Diphosphate (R11323, EC 3.6.1.-). Catalysed by nucleoside triphosphate pyrophosphatase: NP075_05285.
Thymidine <=> dTMP. dTMP + H2O <=> Thymidine + Orthophosphate (R01569, EC 3.1.3.5). Catalysed by 5'-nucleotidase: NP075_15670.
3-Oxopimeloyl-CoA <=> Glutaryl-CoA. 3-Oxopimeloyl-CoA + CoA <=> Glutaryl-CoA + Acetyl-CoA (R05586, EC 2.3.1.16). Catalysed by acetyl-CoA acyltransferase: NP075_01900, NP075_08935.
Biotin <=> Biotinyl-5'-AMP. ATP + Biotin <=> Diphosphate + Biotinyl-5'-AMP (R01074, EC 6.3.4.15). Catalysed by BirA family transcriptional regulator, biotin operon repressor / biotin---[acetyl-CoA-carboxylase] ligase: NP075_05315.
Biotinyl-5'-AMP <=> Holo-[carboxylase]. Biotinyl-5'-AMP + Apo-[carboxylase] <=> AMP + Holo-[carboxylase] (R05145, EC 6.3.4.15). Catalysed by BirA family transcriptional regulator, biotin operon repressor / biotin---[acetyl-CoA-carboxylase] ligase: NP075_05315.
(S)-Allantoin <=> (R)(-)-Allantoin (R03925, EC 5.1.99.3). Catalysed by allantoin racemase: NP075_16330.
Allantoate <=> (S)-Ureidoglycine. Allantoate + H2O <=> (S)-Ureidoglycine + Ammonia + CO2 (R02423, EC 3.5.3.9). Catalysed by allantoate deiminase: NP075_14480.
Urea <=> Urea-1-carboxylate. ATP + Urea + HCO3- <=> ADP + Orthophosphate + Urea-1-carboxylate (R00774, EC 6.3.4.6). Catalysed by urea/guanidine carboxylase: uca (NP075_03875).
